A KEGG organism pathway
Organism: Chryseobacterium oranimense (Prokaryotes > Bacteria > Bacteroidota > Chryseobacterium)
The steps and any description are KEGG's general ones. This genome's genes are matched to them by orthology.

## Reaction sequence 1
1. Pyruvate => (S)-2-Acetolactate. (S)-2-Acetolactate + CO2 <=> 2 Pyruvate (R00226, EC 2.2.1.6). Catalysed by acetolactate synthase I/II/III large subunit: ilvB (N0B40_09570); acetolactate synthase I/III small subunit: N0B40_09565.
2. (S)-2-Acetolactate <=> 3-Hydroxy-3-methyl-2-oxobutanoic acid (R05071, EC 1.1.1.86). Catalysed by ketol-acid reductoisomerase: ilvC (N0B40_09560).
3. 3-Hydroxy-3-methyl-2-oxobutanoic acid => (R)-2,3-Dihydroxy-3-methylbutanoate. (R)-2,3-Dihydroxy-3-methylbutanoate + NADP+ <=> 3-Hydroxy-3-methyl-2-oxobutanoic acid + NADPH + H+ (R04440, EC 1.1.1.86). Catalysed by ketol-acid reductoisomerase: ilvC.
Alternative to steps 2-3: (S)-2-Acetolactate => (R)-2,3-Dihydroxy-3-methylbutanoate. (R)-2,3-Dihydroxy-3-methylbutanoate + NADP+ <=> (S)-2-Acetolactate + NADPH + H+ (R04439, EC 1.1.1.86). Catalysed by ketol-acid reductoisomerase: ilvC.
4. (R)-2,3-Dihydroxy-3-methylbutanoate => 3-Methyl-2-oxobutanoic acid. (R)-2,3-Dihydroxy-3-methylbutanoate <=> 3-Methyl-2-oxobutanoic acid + H2O (R04441, EC 4.2.1.9). Catalysed by dihydroxy-acid dehydratase: ilvD (N0B40_09575).
5. 3-Methyl-2-oxobutanoic acid <=> L-Valine. L-Valine + 2-Oxoglutarate <=> 3-Methyl-2-oxobutanoic acid + L-Glutamate (R01214, EC 2.6.1.42). Catalysed by branched-chain amino acid aminotransferase: N0B40_07430, N0B40_09580.
6. New starting compound: 2-Oxobutanoate => (S)-2-Aceto-2-hydroxybutanoate. Pyruvate + 2-Oxobutanoate <=> (S)-2-Aceto-2-hydroxybutanoate + CO2 (R08648, EC 2.2.1.6). Catalysed by acetolactate synthase I/II/III large subunit: ilvB; acetolactate synthase I/III small subunit: N0B40_09565.
7. (S)-2-Aceto-2-hydroxybutanoate <=> (R)-3-Hydroxy-3-methyl-2-oxopentanoate (R05069, EC 1.1.1.86). Catalysed by ketol-acid reductoisomerase: ilvC.
8. (R)-3-Hydroxy-3-methyl-2-oxopentanoate => (R)-2,3-Dihydroxy-3-methylpentanoate. (R)-2,3-Dihydroxy-3-methylpentanoate + NADP+ <=> (R)-3-Hydroxy-3-methyl-2-oxopentanoate + NADPH + H+ (R05068, EC 1.1.1.86). Catalysed by ketol-acid reductoisomerase: ilvC.
9. (R)-2,3-Dihydroxy-3-methylpentanoate => (S)-3-Methyl-2-oxopentanoic acid. (R)-2,3-Dihydroxy-3-methylpentanoate <=> (S)-3-Methyl-2-oxopentanoic acid + H2O (R05070, EC 4.2.1.9). Catalysed by dihydroxy-acid dehydratase: ilvD.
10. (S)-3-Methyl-2-oxopentanoic acid <=> L-Isoleucine. L-Isoleucine + 2-Oxoglutarate <=> (S)-3-Methyl-2-oxopentanoic acid + L-Glutamate (R02199, EC 2.6.1.42). Catalysed by branched-chain amino acid aminotransferase: N0B40_07430, N0B40_09580.

## Reaction sequence 2
1. Oxaloacetate + Acetyl-CoA => Citrate. Citrate + CoA <=> Acetyl-CoA + H2O + Oxaloacetate (R00351, EC 2.3.3.1). Catalysed by citrate synthase: N0B40_13275.
2. Citrate => Isocitrate. Citrate <=> cis-Aconitate + H2O (R01325, EC 4.2.1.3). Catalysed by aconitate hydratase 2 / 2-methylisocitrate dehydratase: N0B40_17295; aconitate hydratase A / 2-methylisocitrate dehydratase: N0B40_17290. Then: Isocitrate <=> cis-Aconitate + H2O (R01900, EC 4.2.1.3). Catalysed by aconitate hydratase 2 / 2-methylisocitrate dehydratase: N0B40_17295; aconitate hydratase A / 2-methylisocitrate dehydratase: N0B40_17290. Alternatively: Citrate <=> Isocitrate (R01324, EC 4.2.1.3). Catalysed by aconitate hydratase 2 / 2-methylisocitrate dehydratase: N0B40_17295; aconitate hydratase A / 2-methylisocitrate dehydratase: N0B40_17290.
3. Isocitrate => 2-Oxoglutarate. Isocitrate + NADP+ <=> Oxalosuccinate + NADPH + H+ (R01899, EC 1.1.1.42). Catalysed by isocitrate dehydrogenase: N0B40_03780. Then: Oxalosuccinate <=> 2-Oxoglutarate + CO2 (R00268, EC 1.1.1.42). Catalysed by isocitrate dehydrogenase: N0B40_03780. Alternatively: Isocitrate + NADP+ <=> 2-Oxoglutarate + CO2 + NADPH + H+ (R00267, EC 1.1.1.42). Catalysed by isocitrate dehydrogenase: N0B40_03780.

## Reaction sequence 3
1. 3-Methyl-2-oxobutanoic acid + Acetyl-CoA => alpha-Isopropylmalate. alpha-Isopropylmalate + CoA <=> Acetyl-CoA + 3-Methyl-2-oxobutanoic acid + H2O (R01213, EC 2.3.3.13). Catalysed by 2-isopropylmalate synthase: N0B40_06520.
2. alpha-Isopropylmalate => (2R,3S)-3-Isopropylmalate. alpha-Isopropylmalate <=> 2-Isopropylmaleate + H2O (R03968, EC 4.2.1.33). Catalysed by 3-isopropylmalate/(R)-2-methylmalate dehydratase large subunit: leuC (N0B40_06515); 3-isopropylmalate/(R)-2-methylmalate dehydratase small subunit: leuD (N0B40_06510). Then: (2R,3S)-3-Isopropylmalate <=> 2-Isopropylmaleate + H2O (R04001, EC 4.2.1.33). Catalysed by 3-isopropylmalate/(R)-2-methylmalate dehydratase large subunit: leuC; 3-isopropylmalate/(R)-2-methylmalate dehydratase small subunit: leuD.
3. (2R,3S)-3-Isopropylmalate => 4-Methyl-2-oxopentanoate. (2R,3S)-3-Isopropylmalate + NAD+ <=> (2S)-2-Isopropyl-3-oxosuccinate + NADH + H+ (R04426, EC 1.1.1.85). Catalysed by 3-isopropylmalate dehydrogenase: leuB (N0B40_06505). Then: 4-Methyl-2-oxopentanoate + CO2 <=> (2S)-2-Isopropyl-3-oxosuccinate (R01652). Non-enzymatic.

## Reaction sequence 4 (genes listed for only part of it)
1. L-Glutamate => N-Acetyl-L-glutamate. Reaction R00259. No gene is listed for this step.
2. N-Acetyl-L-glutamate => N-Acetyl-L-glutamate 5-phosphate. ATP + N-Acetyl-L-glutamate <=> ADP + N-Acetyl-L-glutamate 5-phosphate (R02649, EC 2.7.2.8). Catalysed by acetylglutamate kinase: argB (N0B40_08105).
3. N-Acetyl-L-glutamate 5-phosphate => N-Acetyl-L-glutamate 5-semialdehyde. N-Acetyl-L-glutamate 5-semialdehyde + Orthophosphate + NADP+ <=> N-Acetyl-L-glutamate 5-phosphate + NADPH + H+ (R03443, EC 1.2.1.38). Catalysed by N-acetyl-gamma-glutamyl-phosphate reductase: argC (N0B40_08120).
4. N-Acetyl-L-glutamate 5-semialdehyde => N-Acetylornithine. N-Acetylornithine + 2-Oxoglutarate <=> N-Acetyl-L-glutamate 5-semialdehyde + L-Glutamate (R02283, EC 2.6.1.11). Catalysed by acetylornithine/N-succinyldiaminopimelate aminotransferase: N0B40_00075, N0B40_08115.
5. N-Acetylornithine => L-Ornithine. N-Acetylornithine + H2O <=> Acetate + L-Ornithine (R00669, EC 3.5.1.16). Catalysed by acetylornithine deacetylase: N0B40_08100.

## Reaction sequence 5 (genes listed for only part of it)
1. Pyruvate => (R)-2-Methylmalate. Reaction R07399. No gene is listed for this step.
2. (R)-2-Methylmalate => 2-Methylmaleate. (R)-2-Methylmalate <=> 2-Methylmaleate + H2O (R03896, EC 4.2.1.35). Catalysed by 3-isopropylmalate/(R)-2-methylmalate dehydratase large subunit: leuC; 3-isopropylmalate/(R)-2-methylmalate dehydratase small subunit: leuD.
3. 2-Methylmaleate => D-erythro-3-Methylmalate. 2-Methylmaleate + H2O <=> D-erythro-3-Methylmalate (R03898, EC 4.2.1.35). Catalysed by 3-isopropylmalate/(R)-2-methylmalate dehydratase large subunit: leuC; 3-isopropylmalate/(R)-2-methylmalate dehydratase small subunit: leuD.
4. D-erythro-3-Methylmalate => 2-Oxobutanoate. 2-Oxobutanoate + CO2 + NADH + H+ <=> D-erythro-3-Methylmalate + NAD+ (R00994, EC 1.1.1.85). Catalysed by 3-isopropylmalate dehydrogenase: leuB.

## Further reactions
L-Aspartate => 4-Phospho-L-aspartate. ATP + L-Aspartate <=> ADP + 4-Phospho-L-aspartate (R00480, EC 2.7.2.4). Catalysed by aspartate kinase: N0B40_01525.
4-Phospho-L-aspartate => L-Aspartate 4-semialdehyde. L-Aspartate 4-semialdehyde + Orthophosphate + NADP+ <=> 4-Phospho-L-aspartate + NADPH + H+ (R02291, EC 1.2.1.11). Catalysed by aspartate-semialdehyde dehydrogenase: N0B40_14290.
Links 2-Oxoglutarate + L-Phenylalanine and L-Glutamate + Phenylpyruvate. L-Phenylalanine + 2-Oxoglutarate <=> Phenylpyruvate + L-Glutamate (R00694, EC 2.6.1.1). Catalysed by aspartate aminotransferase: N0B40_05445, N0B40_07335, N0B40_19780.
Links 2-Oxoglutarate + L-Tyrosine and L-Glutamate + 3-(4-Hydroxyphenyl)pyruvate. L-Tyrosine + 2-Oxoglutarate <=> 3-(4-Hydroxyphenyl)pyruvate + L-Glutamate (R00734, EC 2.6.1.1). Catalysed by aspartate aminotransferase: N0B40_05445, N0B40_07335, N0B40_19780.
2-Oxoglutarate => Succinyl-CoA. 2-Oxoglutarate + CoA + NAD+ <=> Succinyl-CoA + CO2 + NADH + H+ (R08549, EC 1.2.1.105). Catalysed by 2-oxoglutarate dehydrogenase E1 component: N0B40_04965; dihydrolipoyl dehydrogenase: lpdA (N0B40_02705), lpdA (N0B40_04715); 2-oxoglutarate dehydrogenase E2 component (dihydrolipoamide succinyltransferase): odhB (N0B40_04970), N0B40_05055.
2-Oxoadipate => Glutaryl-CoA. 2-Oxoadipate + CoA + NAD+ <=> Glutaryl-CoA + CO2 + NADH + H+ (R01933, EC 1.2.1.-). Catalysed by dihydrolipoyl dehydrogenase: lpdA; 2-oxoglutarate dehydrogenase E2 component (dihydrolipoamide succinyltransferase): odhB, N0B40_05055.
Pyruvate => Acetyl-CoA. Pyruvate + CoA + NAD+ <=> Acetyl-CoA + CO2 + NADH + H+ (R00209, EC 1.2.1.104). Catalysed by pyruvate dehydrogenase E1 component subunit alpha: pdhA (N0B40_07015); pyruvate dehydrogenase E1 component subunit beta: N0B40_00040; dihydrolipoyl dehydrogenase: lpdA; pyruvate dehydrogenase E2 component (dihydrolipoyllysine-residue acetyltransferase): N0B40_07010.
(S)-2-Acetolactate => (R)-Acetoin. (S)-2-Acetolactate <=> (R)-Acetoin + CO2 (R02948, EC 4.1.1.5). Catalysed by acetolactate decarboxylase: budA (N0B40_05535).
3-Methyl-2-oxobutanoic acid => 2-Methylpropanoyl-CoA. 3-Methyl-2-oxobutanoic acid + CoA + NAD+ <=> 2-Methylpropanoyl-CoA + CO2 + NADH + H+ (R01210, EC 1.2.1.25). Catalysed by dihydrolipoyl dehydrogenase: lpdA; 2-oxoisovalerate dehydrogenase E1 component: N0B40_09375.
2-Oxobutanoate <=> (S)-2-Aminobutanoate. (S)-2-Aminobutanoate + 2-Oxoglutarate <=> 2-Oxobutanoate + L-Glutamate (R10991, EC 2.6.1.42). Catalysed by branched-chain amino acid aminotransferase: N0B40_07430, N0B40_09580.
(S)-3-Methyl-2-oxopentanoic acid => (S)-2-Methylbutanoyl-CoA. (S)-3-Methyl-2-oxopentanoic acid + CoA + NAD+ <=> (S)-2-Methylbutanoyl-CoA + CO2 + NADH + H+ (R03171, EC 1.2.1.25). Catalysed by dihydrolipoyl dehydrogenase: lpdA; 2-oxoisovalerate dehydrogenase E1 component: N0B40_09375.
Oxaloacetate <=> L-Aspartate. L-Aspartate + 2-Oxoglutarate <=> Oxaloacetate + L-Glutamate (R00355, EC 2.6.1.1). Catalysed by aspartate aminotransferase: N0B40_05445, N0B40_07335, N0B40_19780.
alpha-Isopropylmalate => (2R,3S)-3-Isopropylmalate. (2R,3S)-3-Isopropylmalate <=> alpha-Isopropylmalate (R10170, EC 4.2.1.33). Catalysed by 3-isopropylmalate/(R)-2-methylmalate dehydratase large subunit: leuC; 3-isopropylmalate/(R)-2-methylmalate dehydratase small subunit: leuD.
(2R,3S)-3-Isopropylmalate => 4-Methyl-2-oxopentanoate. (2R,3S)-3-Isopropylmalate + NAD+ <=> 4-Methyl-2-oxopentanoate + CO2 + NADH + H+ (R10052, EC 1.1.1.85). Catalysed by 3-isopropylmalate dehydrogenase: leuB.
4-Methyl-2-oxopentanoate <=> L-Leucine. L-Leucine + 2-Oxoglutarate <=> 4-Methyl-2-oxopentanoate + L-Glutamate (R01090, EC 2.6.1.42). Catalysed by branched-chain amino acid aminotransferase: N0B40_07430, N0B40_09580.
4-Methyl-2-oxopentanoate => 3-Methylbutanoyl-CoA. 4-Methyl-2-oxopentanoate + CoA + NAD+ <=> 3-Methylbutanoyl-CoA + CO2 + NADH + H+ (R01651, EC 1.2.1.25). Catalysed by dihydrolipoyl dehydrogenase: lpdA; 2-oxoisovalerate dehydrogenase E1 component: N0B40_09375.
2-(2'-Methylthio)ethylmalic acid <=> 3-(2'-Methylthio)ethylmalic acid (R08620, EC 4.2.1.170). Catalysed by 3-isopropylmalate/(R)-2-methylmalate dehydratase large subunit: leuC.
Links 2-Oxo-5-methylthiopentanoic acid and Homomethionine. 2-Oxo-5-methylthiopentanoic acid + L-Amino acid <=> Homomethionine + 2-Oxo acid (R08622, EC 2.6.1.-). Catalysed by branched-chain amino acid aminotransferase: N0B40_07430, N0B40_09580.
2-(3'-Methylthio)propylmalic acid <=> 3-(3'-Methylthio)propylmalic acid (R08624, EC 4.2.1.170). Catalysed by 3-isopropylmalate/(R)-2-methylmalate dehydratase large subunit: leuC.
Links 2-Oxo-6-methylthiohexanoic acid and Dihomomethionine. 2-Oxo-6-methylthiohexanoic acid + L-Amino acid <=> Dihomomethionine + 2-Oxo acid (R08626, EC 2.6.1.-). Catalysed by branched-chain amino acid aminotransferase: N0B40_07430, N0B40_09580.
2-(4'-Methylthio)butylmalic acid <=> 3-(4'-Methylthio)butylmalic acid (R08628, EC 4.2.1.170). Catalysed by 3-isopropylmalate/(R)-2-methylmalate dehydratase large subunit: leuC.
2-(5'-Methylthio)pentylmalic acid <=> 3-(5'-Methylthio)pentylmalic acid (R08634, EC 4.2.1.170). Catalysed by 3-isopropylmalate/(R)-2-methylmalate dehydratase large subunit: leuC.
2-(6'-Methylthio)hexylmalic acid <=> 3-(6'-Methylthio)hexylmalic acid (R08641, EC 4.2.1.170). Catalysed by 3-isopropylmalate/(R)-2-methylmalate dehydratase large subunit: leuC.
2-(7'-Methylthio)heptylmalic acid <=> 3-(7'-Methylthio)heptylmalic acid (R08645, EC 4.2.1.170). Catalysed by 3-isopropylmalate/(R)-2-methylmalate dehydratase large subunit: leuC.

The pathway described above: 2-Oxocarboxylic acid metabolism - Chryseobacterium oranimense
KEGG pathway cora01210
Class: Pathway map

2-Oxocarboxylic acids, also called 2-oxo acids and alpha-keto acids, are the most elementary set of metabolites that includes pyruvate (2-oxopropanoate), 2-oxobutanoate, oxaloacetate (2-oxosuccinate) and 2-oxoglutarate. This diagram illustrates the architecture of chain extension and modification reaction modules for 2-oxocarboxylic acids. The chain extension module RM001 is a tricarboxylic pathway where acetyl-CoA derived carbon is used to extend the chain length by one. The chain modification modules RM002 (including RM032) and RM033, together with a reductive amination step (RC00006 or RC00036), generate basic and branched-chain amino acids, respectively. The modification module RM030 is used in the biosynthesis of glucosinolates, a class of plant secondary metabolites, for conversion to oxime followed by addition of thio-glucose moiety. Furthermore, the chain extension from 2-oxoadipate to 2-oxosuberate is followed by coenzyme B biosynthesis in methonogenic archaea.

## Modules complete in this genome
Valine/isoleucine biosynthesis, pyruvate => valine / 2-oxobutanoate => isoleucine (M00019)
Citrate cycle, first carbon oxidation, oxaloacetate => 2-oxoglutarate (M00010)
Citrate cycle, second carbon oxidation, 2-oxoglutarate => oxaloacetate (M00011)
Leucine biosynthesis, 2-oxoisovalerate => 2-oxoisocaproate (M00432)
Pyruvate oxidation, pyruvate => acetyl-CoA (M00307)
